One subsystem of 1393034.3 (emmamglass/ProbioticsAndWomensHealth), a genome-scale metabolic model of Atopobium deltae: 15 reactions and 9 genes.
The model file names no subsystems; reactions are grouped by the subsystem or pathway that their identifiers have in BiGG, VMH, KEGG or MetaCyc, so a group may be only a fragment of its pathway.
Identifiers like ols:Olsu_0789 are KEGG genes, often of other species, which seem to stand in for this genome's matching genes.

reaction | equation | compartment | EC | gene rule | PMID
5-Formyltetrahydrofolate Cyclo-Ligase | 5-Formyltetrahydrofolate + ATP => ADP + Phosphate + 5-10-Methenyltetrahydrofolate | cytosol | 6.3.3.2 | ols:Olsu_0789 | -
Methenyltetrahydrofolate Cyclohydrolase | H+ + 10-Formyltetrahydrofolate <=> 5-10-Methenyltetrahydrofolate + H2O | cytosol | 3.5.4.9 | fpa:FPR_28000 | -
Methylenetetrahydrofolate Dehydrogenase (Nadp+) | NADPH + 5-10-Methenyltetrahydrofolate <=> NADP + 5-10-Methylenetetrahydrofolate | cytosol | 1.5.1.5 | fpa:FPR_28000 | -
5-Formiminotetrahydrofolate ammonia-lyase (cyclizing) | 5-Formiminotetrahydrofolate + 2 H+ <=> NH3 + 5-10-Methenyltetrahydrofolate | cytosol | 4.3.1.4 | bacc:BRDCF_p344 | -
N2-Formyl-N1-(5-phospho-D-ribosyl)glycinamide formyltransferase | N-Formyl-GAR + 2 H+ + Tetrahydrofolate <=> GAR + H2O + 5-10-Methenyltetrahydrofolate | cytosol | 2.1.2.2 | ols:Olsu_0038 | -
5-Formyltetrahydrofolate:L-glutamate N-formiminotransferase | L-Glutamate + 5-Formyltetrahydrofolate => N-Formyl-L-glutamate + H+ + Tetrahydrofolate | cytosol | 2.1.2.5 | bacc:BRDCF_p344 | -
5,6,7,8-Tetrahydrofolate:Nadp+ Oxidoreductase | Folate + 2 NADPH + 2 H+ <=> 2 NADP + Tetrahydrofolate | cytosol | 1.5.1.3 | apv:Apar_0631 | -
5,6,7,8-tetrahydrofolate:NADP+ oxidoreductase | NADP + Tetrahydrofolate <=> NADPH + H+ + Dihydrofolate | cytosol | 1.5.1.3 | apv:Apar_0631 | -
Dihydrofolate:NAD+ oxidoreductase | Dihydrofolate + NAD <=> NADH + H+ + Folate | cytosol | 1.5.1.3 | apv:Apar_0631 | -
5,6,7,8-Tetrahydrofolate:NAD+ oxidoreductase | 2 NAD + Tetrahydrofolate <=> 2 NADH + 2 H+ + Folate | cytosol | 1.5.1.3 | apv:Apar_0631 | -
Dihydrofolate:NADP+ oxidoreductase | NADP + Dihydrofolate <=> NADPH + H+ + Folate | cytosol | 1.5.1.3 | apv:Apar_0631 | -
5,6,7,8-Tetrahydrofolate:NAD+ oxidoreductase | NADH + H+ + Dihydrofolate <=> NAD + Tetrahydrofolate | cytosol | 1.5.1.3 | apv:Apar_0631 | -
Formate--Tetrahydrofolate Ligase | Formate + ATP + Tetrahydrofolate <=> 10-Formyltetrahydrofolate + ADP + Phosphate | cytosol | 6.3.4.3 | apv:Apar_0621 | -
10-Formyltetrahydrofolate:L-methionyl-tRNA N-formyltransferase | L-Methionyl-tRNA + 10-Formyltetrahydrofolate <=> N-Formylmethionyl-tRNA + H+ + Tetrahydrofolate | cytosol | 2.1.2.9 | tmr:Tmar_0918 or pcat:Pcatena_09190 | -
RXN-6321 | H+ + 5-Formyltetrahydrofolate => H2O + 5-10-Methenyltetrahydrofolate | cytosol | 2.1.2.10 | ols:Olsu_0937 | -

Genes: apv:Apar_0631, apv:Apar_0621, fpa:FPR_28000, ols:Olsu_0789, tmr:Tmar_0918, pcat:Pcatena_09190, bacc:BRDCF_p344, ols:Olsu_0038, ols:Olsu_0937

Subsystem: One carbon pool by folate